Glyoxylate and dicarboxylate metabolism in an organism or community that the file does not name
Subsystem of Mycoplasmatales_NWS_MAG_00008_testmultiplegenomes (TheMEMOLab/SalmonMicrobialGenomeAtlas_SMGA), a genome-scale metabolic model of an organism or community that the file does not name. It holds 3 reactions and 3 genes.

reaction | equation | compartment | EC | gene rule | PMID
TARTD: L(+)-tartrate dehydratase | L-tartrate -> H2O + Oxaloacetate | cytosol | 4.2.1.32 | Mycoplasmatales_NWS_MAG_00008__testmultiplegenomes.RAST.CDS.243 or Mycoplasmatales_NWS_MAG_00008__testmultiplegenomes.RAST.CDS.242 | -
TRSAR: tartronate semialdehyde reductase irreversible | 2-Hydroxy-3-oxopropanoate + H+ + NADH -> D-glycerate + NAD+ | cytosol | - | Mycoplasmatales_NWS_MAG_00008__testmultiplegenomes.RAST.CDS.935 | -
TRSARry: tartronate semialdehyde reductase, NADP | 2-Hydroxy-3-oxopropanoate + H+ + NADPH <-> D-glycerate + NADP+ | cytosol | - | Mycoplasmatales_NWS_MAG_00008__testmultiplegenomes.RAST.CDS.935 | -

Genes: Mycoplasmatales_NWS_MAG_00008__testmultiplegenomes.RAST.CDS.243, Mycoplasmatales_NWS_MAG_00008__testmultiplegenomes.RAST.CDS.242, Mycoplasmatales_NWS_MAG_00008__testmultiplegenomes.RAST.CDS.935